photorespiration III in an organism or community that the file does not name
Subsystem of L_lactis_3A (DriesClose/Validation-PaRMMoSaHN), a genome-scale metabolic model of an organism or community that the file does not name. It holds 9 reactions and 4 genes.

1. Glycolate:NAD+ oxidoreductase (rxn00512_c0), EC 1.1.1.29
   NAD + Glycolate => H+ + Glyoxalate + NADH  (cytosol)
   Genes: EABAIN_02910
   KEGG R00717; MetaNetX MNXR100331

2. L-Serine:glyoxylate aminotransferase (rxn00424_c0), EC 2.6.1.45
   Glyoxalate + L-Serine <=> Glycine + Hydroxypyruvate  (cytosol)
   Genes: EABAIN_02415
   KEGG R00588; MetaNetX MNXR104361

3. 5,10-Methylenetetrahydrofolate:glycine hydroxymethyltransferase (rxn00692_c0), EC 2.1.2.1
   H2O + Glycine + 5-10-Methylenetetrahydrofolate <=> L-Serine + Tetrahydrofolate  (cytosol)
   Genes: EABAIN_03080
   KEGG R00945; MetaNetX MNXR100142

4. 5,10-methylenetetrahydromethanopterin:glycine hydroxymethyltransferase (rxn15964_c0), EC 2.1.2.1
   L-Serine + H4MPT => H2O + Glycine + 5,10-Methylenetetrahydromethanopterin  (cytosol)
   Genes: EABAIN_03080

5. D-Glycerate:NAD+ 2-oxidoreductase (rxn01011_c0), EC 1.1.1.29
   NAD + Glycerate <=> H+ + NADH + Hydroxypyruvate  (cytosol)
   Genes: EABAIN_02910
   KEGG R01388; MetaNetX MNXR100325

6. ATP:(R)-glycerate 3-phosphotransferase (rxn01102_c0), EC 2.7.1.31
   ATP + Glycerate => H+ + 3-Phosphoglycerate + ADP  (cytosol)
   Genes: EABAIN_04605
   KEGG R01514; MetaNetX MNXR100328

7. ATP:(R)-glycerate 2-phosphotransferase (rxn08647_c0), EC 2.7.1.31
   ATP + Glycerate => H+ + ADP + 2-Phospho-D-glycerate  (cytosol)
   Genes: EABAIN_04605
   KEGG R08572; MetaNetX MNXR100329

8. Glycolate oxidase (rxn08655_c0), EC 1.1.99.14
   Glycolate + Ubiquinone-8 => Glyoxalate + Ubiquinol-8  (cytosol)

9. Glycolate:(FAD) 2-oxidoreductase (rxn11933_c0), EC 1.1.99.14
   H+ + FAD + Glycolate => Glyoxalate + FADH2  (cytosol)